One subsystem of 98671.20 (emmamglass/ProbioticsAndWomensHealth), a genome-scale metabolic model of Pseudoglutamicibacter albus: 11 reactions and 9 genes.
The model file names no subsystems; reactions are grouped by the subsystem or pathway that their identifiers have in BiGG, VMH, KEGG or MetaCyc, so a group may be only a fragment of its pathway.
Gene identifiers with a prefix, such as mtv:RVBD_0781, appear to be sequence matches in KEGG and can belong to other species.

reaction | equation | compartment | EC | gene rule | PMID
3,4-Dihydroxy-L-Phenylalanine:Oxygen 4,5-Oxidoreductase (Recyclizing) | L-Dopa + O2 → 4-(L-Alanin-3-yl)-2-hydroxy-cis,cis-muconate 6-semialdehyde + H+ | cytosol | 1.13.11.-, 1.13.11.29 | mtv:RVBD_0781 | -
4-(2-Aminoethyl)-1,2-benzenediol:oxygen | Dopamine + H2O + O2 → Protocatechuatealdehyde + NH3 + H2O2 | cytosol | 1.4.3.21, 1.4.3.4, 1.4.3.6 | cgy:CGLY_12535 | -
Tyramine:oxygen oxidoreductase(deaminating)(flavin-containing) | Tyramine + H2O + O2 → 4-Hydroxyphenylacetaldehyde + NH3 + H2O2 | cytosol | 1.4.3.21, 1.4.3.4, 1.4.3.6 | cgy:CGLY_12535 | -
4-Hydroxyphenylethanol:NAD+ oxidoreductase | NADH + H+ + 4-Hydroxyphenylacetaldehyde ⇌ Tyrosol + NAD | cytosol | 1.1.1.1, 1.1.1.90 | cgt:cgR_2329 | -
5-Oxopent-3-ene-1,2,5-tricarboxylate carboxy-lyase | 5-Carboxy-2-oxohept-3-enedioate + H+ → 2-Hydroxyhepta-2,4-dienedioate + CO2 | cytosol | 4.1.1.68 | arl:AFL94_06495 or sti:Sthe_2803 | -
rxn02885 | 2-Oxohept-3-enedioate ⇌ 2-Hydroxyhepta-2,4-dienedioate | cytosol | 5.3.2.M1, 5.3.3.- | arl:AFL94_06495 or sti:Sthe_2803 | -
2,4-dihydroxyhept-2-enedioate hydro-lyase | H2O + 2-Hydroxyhepta-2,4-dienedioate ⇌ 2,4-Dihydroxyhept-2-enedioate | cytosol | 4.2.1.- | are:AL755_14135 | -
rxn01203 | Pyruvate + 4-Oxobutanoate ⇌ 2,4-Dihydroxyhept-2-enedioate | cytosol | 4.1.2.- | kii:KocCE7_11950 | -
rxn02883 | H2O + 2-Oxohept-3-enedioate ⇌ 2,4-Dihydroxyhept-2-enedioate | cytosol | 4.2.1.- | are:AL755_14135 | -
5-carboxymethyl-2-hydroxymuconic-semialdehyde:NAD+ oxidoreductase | 5-Carboxymethyl-2-hydroxymuconic semialdehyde + H2O + NAD ⇌ 5-Carboxymethyl-2-hydroxymuconate + NADH + 2 H+ | cytosol | 1.1.1.312, 1.2.1.45, 1.2.1.60 | aul:DCC27_010315 | -
3,4-Dihydroxyphenylglycolaldehyde Reductase | 3,4-Dihydroxymandelaldehyde + NADH + H+ ⇌ 3,4-Dihydroxyphenylethyleneglycol + NAD | cytosol | 1.1.1.1 | hya:HY04AAS1_1631 | -

Subsystem: Tyrosine metabolism